Lactobacillus plantarum strain FlyG3.1.8 (Tjmoutinho/Lactobacillus): Thiamine metabolism
Organism: Lactiplantibacillus plantarum
8 reactions and 7 genes.
The model file names no subsystems; reactions are grouped by the subsystem or pathway that their identifiers have in BiGG, VMH, KEGG or MetaCyc, so a group may be only a fragment of its pathway.

- ATP + Thiamin <-> AMP + TPP + H+ in the cytosol. ATP:thiamine diphosphotransferase (EC 2.7.6.2), encoded by 1590_._617_._peg_._410.
- ATP + H+ + Thiamine phosphate <-> ADP + TPP in the cytosol. ATP:thiamin-phosphate phosphotransferase (EC 2.7.4.16), encoded by 1590_._617_._peg_._308.
- H2O + Thiamin -> H+ + Toxopyrimidine + 4-Methyl-5--2-hydroxyethyl-thiazole in the cytosol. Thiamin hydrolase (EC 3.5.99.2), encoded by 1590_._617_._peg_._1410.
- ATP + Toxopyrimidine <-> ADP + H+ + 4-Amino-5-phosphomethyl-2-methylpyrimidine in the cytosol. ATP:4-amino-5-hydroxymethyl-2-methylpyrimidine 5-phosphotransferase (EC 2.7.1.49), encoded by 1590_._617_._peg_._1513.
- ATP + H+ + 4-Amino-5-phosphomethyl-2-methylpyrimidine <-> ADP + 4-Amino-2-methyl-5-diphosphomethylpyrimidine in the cytosol. ATP:4-amino-2-methyl-5-phosphomethylpyrimidine phosphotransferase (EC 2.7.4.7), encoded by 1590_._617_._peg_._1513.
- 4-Methyl-5--2-phosphoethyl-thiazole + 4-Amino-2-methyl-5-diphosphomethylpyrimidine <-> PPi + Thiamine phosphate in the cytosol. 2-methyl-4-amino-5-hydroxymethylpyrimidine-diphosphate:4-methyl-5-(2-phosphoethyl)-thiazole 2-methyl-4-aminopyridine-5-methenyltransferase (EC 2.5.1.3), encoded by 1590_._617_._peg_._1512.
- ATP + 4-Methyl-5--2-hydroxyethyl-thiazole <-> ADP + H+ + 4-Methyl-5--2-phosphoethyl-thiazole in the cytosol. ATP:4-methyl-5-(2-hydroxyethyl)-thiazole 2-phosphotransferase (EC 2.7.1.50), encoded by 1590_._617_._peg_._1514.
- Pyruvate + H+ + Glyceraldehyde3-phosphate -> CO2 + 1-deoxy-D-xylulose5-phosphate in the cytosol. 1-Deoxy-D-xylulose-5-phosphate pyruvate-lyase (carboxylating) (EC 2.2.1.7), encoded by 1590_._617_._peg_._1837.